thiazole biosynthesis I (facultative anaerobic bacteria) in Pseudomonas putida KT2440
Subsystem of RA11 (SystemsBioinformatics/pub-data), a genome-scale metabolic model of Pseudomonas putida KT2440. It holds 5 reactions and 5 genes.

reaction | equation | compartment | EC | gene rule | PMID
DXS-RXN: 1-deoxy-D-xylulose 5-phosphate synthase;1-deoxyxylulose-5-phosphate synthase;1-deoxy-D-xylulose-5-phosphate synthase | D-glyceraldehyde 3-phosphate + H+ + pyruvate → CO2 + 1-deoxy-D-xylulose 5-phosphate | system | 2.2.1.7 | PP_0527 | -
THIAZOLSYN2-RXN: 1-deoxy-D-xylulose 5-phosphate:thiol sulfurtransferase;thiazole synthase | 2-iminoacetate + 1-deoxy-D-xylulose 5-phosphate + C-terminal Gly-NH-CH(2)-C(O)SH residue → 2-[(2R,5Z)-2-carboxy-4-methylthiazol-5(2H)-ylidene]ethyl phosphate + C-terminal Gly-Gly residue + 2 H2O | system | 2.8.1.10 | PP_5104 | 14567704
RXN0-308: cysteine desulfurase;L-cysteine:[protein cysteine] sulfurtransferase | L-cysteine + -Cys- → L-alanine + C15812 | system | 2.8.1.7 | PP_0842 or PP_2435 | -
RXN-14382: cysteine :[Thil sulfur-protein cysteine] sulfurtransferase | C15812 + Sulfur-Carrier-Proteins-ThiI → -Cys- + C15812 | system | - | PP_0842 or PP_2435 | 12714048
RXN-9788: adenylate:persulfide transferase;carboxy-adenylated-[ThiS sulfur-carrier-protein] sulfurtransferase | Adenylated-ThiS-Proteins + 2 Reduced-ferredoxins + C15812 → AMP + 2 Oxidized-ferredoxins + Sulfur-Carrier-Proteins-ThiI + C-terminal Gly-NH-CH(2)-C(O)SH residue | system | - | PP_5045 | -

Genes: PP_0527, PP_0842, PP_2435, PP_5045, PP_5104